One subsystem of eciCHO3595_unblocked (LewisLabUCSD/iCHO3K), a genome-scale metabolic model of an organism or community that the file does not name: 18 reactions and 11 genes.
The model file names no subsystems; reactions are grouped by the subsystem or pathway that their identifiers have in BiGG, VMH, KEGG or MetaCyc, so a group may be only a fragment of its pathway.

reaction | equation | compartment | EC | gene rule | PMID
Nucleoside triphosphate pyrophosphorylase (utp) | h2o + Uridine 5'-triphosphate -> proton + diphosphate + ump c9h11n2o9p | extracellular space | 3.6.1.8, 3.6.1.9 | G_100768122 | -
nucleoside-triphosphatase (dTTP) | h2o + dttp c10h13n2o14p3 <-> proton + phosphate + dtdp c10h13n2o11p2 | extracellular space | 3.6.1.39, 3.6.1.5 | G_100762593 or G_100772668 or G_100755122 | -
dTDP diphosphohydrolase Pyrimidine metabolism EC:3.6.1.5 | h2o + dtdp c10h13n2o11p2 <-> proton + phosphate + dtmp c10h13n2o8p | extracellular space | 3.6.1, 3.6.1.5 | G_100762593 or G_100772668 or G_100755122 | -
2-deoxy-D-ribose 1-phosphate phosphorylase | h2o + 2-deoxy-d-ribose 1-phosphate -> phosphate + deoxyribose c5h10o4 | cytosol | - | - | -
D-3-Amino-isobutanoate:pyruvate aminotransferase, mitochondrial | pyruvate + d-3-amino-isobutanoate <-> l-alanine + 2-methyl-3-oxopropanoate | mitochondrion | 2.6.1.40 | G_100759906 | -
(R)-3-Amino-2-methylpropanoate:2-oxoglutarate aminotransferase EC:2.6.1.22 | 2-oxoglutarate + d-3-amino-isobutanoate <-> l-glutamate(1-) + 2-methyl-3-oxopropanoate | mitochondrion | - | G_100765485 | -
dihydropyrimidinase (5,6-dihydrouracil) | h2o + 5,6-dihydrouracil -> proton + n-carbamoyl-beta-alanine | cytosol | 3.5.2.2 | G_100752636 or G_100755197 or G_100759148 | -
b-ureidopropionase | 2 proton + h2o + n-carbamoyl-beta-alanine -> ammonium + co2 + beta-alanine | cytosol | 3.5.1.6 | G_100762944 | -
Dihydrouracil Dehydrogenase (NADP) | nicotinamide adenine dinucleotide phosphate + 5,6-dihydrouracil <-> proton + nicotinamide adenine dinucleotide phosphate - reduced + uracil | cytosol | 1.3.1.2 | G_100765169 | -
5,6-Dihydrouracil:NAD+ oxidoreductase Pyrimidine metabolism EC:1.3.1.1 | nicotinamide adenine dinucleotide + 5,6-dihydrouracil <-> proton + nicotinamide adenine dinucleotide - reduced + uracil | cytosol | - | - | -
CTP diphosphohydrolase Pyrimidine metabolism EC:3.6.1.5 | h2o + ctp c9h12n3o14p3 <-> proton + phosphate + cdp c9h12n3o11p2 | extracellular space | 3.6.1.15, 3.6.1.5 | G_100755122 or G_100762593 or G_100772668 | -
CDP diphosphohydrolase Pyrimidine metabolism EC:3.6.1.5 | h2o + cdp c9h12n3o11p2 <-> proton + phosphate + cmp c9h12n3o8p | extracellular space | 3.6.1.5, 3.6.1.6 | G_100755122 or G_100762593 or G_100772668 | -
2-Deoxyguanosine 5-triphosphate pyrophosphohydrolase Purine metabolism EC:3.6.1.19 | h2o + dgtp c10h12n5o13p3 <-> proton + diphosphate + dgmp c10h12n5o7p | extracellular space | 3.6.1.-, 3.6.1.19, 3.6.1.9 | G_100768122 | -
beta-ureidopropionase (D-3-amino-isobutanoate forming) | 2 proton + h2o + 3-ureidoisobutyrate -> ammonium + co2 + d-3-amino-isobutanoate | cytosol | - | G_100762944 | -
dihydropyrimidinase (dihydrothymine) | h2o + 5,6-dihydrothymine -> proton + 3-ureidoisobutyrate | cytosol | 3.5.2.2 | G_100752636 | -
dihydrouracil dehydrogenase (NADP) | nicotinamide adenine dinucleotide phosphate + 5,6-dihydrothymine <-> proton + nicotinamide adenine dinucleotide phosphate - reduced + thymine c5h6n2o2 | cytosol | 1.3.1.2 | G_100765169 | -
5,6-Dihydrothymine:NAD+ oxidoreductase Pyrimidine metabolism EC:1.3.1.1 | proton + nicotinamide adenine dinucleotide - reduced + thymine c5h6n2o2 -> nicotinamide adenine dinucleotide + 5,6-dihydrothymine | cytosol | 1.3.1.1 | - | -
5,6-Dihydrothymine:NAD+ oxidoreductase Pyrimidine metabolism EC:1.3.1.1 | nicotinamide adenine dinucleotide + 5,6-dihydrothymine -> proton + nicotinamide adenine dinucleotide - reduced + thymine c5h6n2o2 | cytosol | 1.3.1.1 | - | -

Subsystem: Pyrimidine catabolism